The Consensus Genome-Scale Metabolic Model of Yeast (hongzhonglu/yeast_GEM_multi_omics_analysis): N-Glycan biosynthesis
Organism: Saccharomyces cerevisiae S288C
3 reactions and 3 genes.

1. beta-1,4 mannosyltransferase (r_0228), EC 2.4.1.142
   GDP-alpha-D-mannose + N,N'-diacetylchitobiosyldiphosphodolichol → beta-D-mannosyldiacetylchitobiosyldiphosphodolichol + GDP  (cytoplasm)
   Genes: ALG1 [YBR110W]
   KEGG R04502

2. dolichol kinase (r_0360), EC 2.7.1.108
   CTP + dolichol → CDP + dolichyl phosphate + H+  (cytoplasm)
   Genes: SEC59 [YMR013C]
   KEGG R01018

3. dolichyl-phosphate D-mannosyltransferase (r_0361), EC 2.4.1.83
   dolichyl phosphate [cytoplasm] + GDP-alpha-D-mannose [cytoplasm] → dolichyl D-mannosyl phosphate [endoplasmic reticulum] + GDP [cytoplasm]
   Genes: DPM1 [YPR183W]
   KEGG R01009

Genes: ALG1, SEC59, DPM1